SRR9221912.asm1 (Gibbons-Lab/2021_microbiome_course_data): Transport (part 1 of 2)
Organism: an organism or community that the file does not name
161 reactions and 126 genes.
The model file names no subsystems; reactions are grouped by the subsystem or pathway that their identifiers have in BiGG, VMH, KEGG or MetaCyc, so a group may be only a fragment of its pathway.

reaction | equation | compartment | EC | gene rule | PMID
2PGLYCt6: 2 Phosphoglycolate transport inout via proton symport | 2-Phosphoglycolate [extracellular space] + H+ [extracellular space] <=> 2-Phosphoglycolate [cytosol] + H+ [cytosol] | several | - | - | -
4HBAt: MNXR68734 | 4-Hydroxy-benzyl alcohol [extracellular space] <=> 4-Hydroxy-benzyl alcohol [cytosol] | several | - | - | -
4HPRO_LT_Et: Trans-4-Hydroxy-L-proline transport (transport mechanism unknown - evidence from biolog data) | Trans 4 Hydroxy L proline [extracellular space] <=> Trans 4 Hydroxy L proline [cytosol] | several | - | - | -
ACGApts: N-Acetyl-D-glucosamine transport via PEP:Pyr PTS | N-Acetyl-D-glucosamine [extracellular space] + Phosphoenolpyruvate [cytosol] => N-Acetyl-D-glucosamine 6-phosphate [cytosol] + Pyruvate [cytosol] | several | - | k141_17_55 | -
ALAGLNtr: Dipeptide transport via ABC system ala-gln | Ala-Gln [extracellular space] + ATP [cytosol] + H2O [cytosol] => ADP [cytosol] + Ala-Gln [cytosol] + H+ [cytosol] + Phosphate [cytosol] | several | - | - | -
ALAGLYtr: Dipeptide transport via ABC system ala-gly | L-alanylglycine [extracellular space] + ATP [cytosol] + H2O [cytosol] => ADP [cytosol] + L-alanylglycine [cytosol] + H+ [cytosol] + Phosphate [cytosol] | several | - | - | -
ALAHIStr: Dipeptide transport via ABC system ala-his | Ala-His [extracellular space] + ATP [cytosol] + H2O [cytosol] => ADP [cytosol] + Ala-His [cytosol] + H+ [cytosol] + Phosphate [cytosol] | several | - | - | -
ALALEUt: Dipeptide transport via ABC system ala-leu | Ala-Leu [extracellular space] + ATP [cytosol] + H2O [cytosol] => ADP [cytosol] + Ala-Leu [cytosol] + H+ [cytosol] + Phosphate [cytosol] | several | - | - | -
ALATHRtr: Dipeptide transport via ABC system ala-thr | Ala-L-Thr-L [extracellular space] + ATP [cytosol] + H2O [cytosol] => ADP [cytosol] + Ala-L-Thr-L [cytosol] + H+ [cytosol] + Phosphate [cytosol] | several | - | - | -
ALAabc: L-alanine transport via ABC system | L-Alanine [extracellular space] + ATP [cytosol] + H2O [cytosol] => ADP [cytosol] + L-Alanine [cytosol] + H+ [cytosol] + Phosphate [cytosol] | several | - | k141_15_26 or k141_15_27 or k141_28_208 or k141_28_27 or (k141_36_10 and k141_36_11 and k141_36_7 and k141_36_9 and k141_49_138) | -
ALL_D_Et: D-Allose transport (transport mechanism unknown - evidence from biolog data) | D-Allose [extracellular space] <=> D-Allose [cytosol] | several | - | - | -
ARBT6Pt | Arbutin 6-phosphate [extracellular space] <=> Arbutin 6-phosphate [cytosol] | several | - | - | -
ARBTpts: Arbutin transport via PEPPyr PTS | Arbutin [extracellular space] + Phosphoenolpyruvate [cytosol] => Arbutin 6-phosphate [cytosol] + Pyruvate [cytosol] | several | - | k141_17_55 | -
ARBt2r: L-arabinose transport via proton symport | L-Arabinose [extracellular space] + H+ [extracellular space] => L-Arabinose [cytosol] + H+ [cytosol] | several | - | k141_26_50 | -
ARGORNt3: Arginineornithine antiporter | L-Arginine [extracellular space] + L Ornithine [cytosol] <=> L-Arginine [cytosol] + L Ornithine [extracellular space] | several | - | k141_28_306 | -
ASPabc: L-aspartate transport via ABC system | L-Aspartate [extracellular space] + ATP [cytosol] + H2O [cytosol] => ADP [cytosol] + L-Aspartate [cytosol] + H+ [cytosol] + Phosphate [cytosol] | several | 3.6.3.21 | k141_15_26 or k141_15_27 or k141_28_208 or k141_28_27 or (k141_15_26 and k141_15_27) | -
ASPt2r: L aspartate reversible transport via proton symport | L-Aspartate [extracellular space] + H+ [extracellular space] => L-Aspartate [cytosol] + H+ [cytosol] | several | - | k141_28_173 or k141_28_263 | -
BTNt: Biotin ABC transporter | ATP [cytosol] + Biotin [extracellular space] + H2O [cytosol] => ADP [cytosol] + Biotin [cytosol] + H+ [cytosol] + Phosphate [cytosol] | several | - | k141_47_33 and k141_47_34 and k141_47_35 | -
CA2abc1: Calcium efflux  via ABC system | ATP [cytosol] + Calcium [cytosol] + H2O [cytosol] => ADP [cytosol] + Calcium [extracellular space] + H+ [cytosol] + Phosphate [cytosol] | several | 3.6.3.8 | k141_24_7 | -
CD2abc1: Cadmium transport out via ABC system | ATP [cytosol] + Cadmium [cytosol] + H2O [cytosol] => ADP [cytosol] + Cadmium [extracellular space] + H+ [cytosol] + Phosphate [cytosol] | several | 3.6.3.3, 3.6.3.46 | k141_13_98 or k141_47_43 | -
CELLB_Et: Cellobiose transport (transport mechanism unknown - evidence from biolog data) | Cellobiose [extracellular space] <=> Cellobiose [cytosol] | several | - | - | -
CELLBabc: Cellobiose transport via ATP transporter | ATP [cytosol] + Cellobiose [extracellular space] + H2O [cytosol] => ADP [cytosol] + Cellobiose [cytosol] + H+ [cytosol] + Phosphate [cytosol] | several | - | k141_28_122 or (k141_28_122 and k141_36_32) | -
CRESOLtex: Cresol transport via diffusion | 4-Cresol [cytosol] => 4-Cresol [extracellular space] | several | - | - | -
CRNabc: L-carnitine transport via ABC system | ATP [cytosol] + L-Carnitine [extracellular space] + H2O [cytosol] => ADP [cytosol] + L-Carnitine [cytosol] + H+ [cytosol] + Phosphate [cytosol] | several | - | k141_17_101 and k141_17_102 | -
CTBTabc: Crotonobetaine transport in via ABC system | ATP [cytosol] + Crotonobetaine [extracellular space] + H2O [cytosol] => ADP [cytosol] + Crotonobetaine [cytosol] + H+ [cytosol] + Phosphate [cytosol] | several | - | k141_17_101 or (k141_17_101 and k141_17_102) | -
CYSabc: L-cysteine transport via ABC system | ATP [cytosol] + L-Cysteine [extracellular space] + H2O [cytosol] => ADP [cytosol] + L-Cysteine [cytosol] + H+ [cytosol] + Phosphate [cytosol] | several | 3.6.3.21 | k141_15_26 or k141_15_27 or k141_28_208 or k141_28_27 or (k141_15_24 and k141_15_26 and k141_36_7) | -
Clt: Major Facilitator(MFS) TCDB:2.A.1.14.6 | Chloride [extracellular space] <=> Chloride [cytosol] | several | - | k141_49_41 | -
DALAt2r: D-alanine transport via proton symport | D-Alanine [extracellular space] + H+ [extracellular space] => D-Alanine [cytosol] + H+ [cytosol] | several | - | k141_44_17 or k141_49_35 | -
DDCAt2pp: Dodecanoate transport via proton symport | Dodecanoate (n-C12:0) [periplasm] + H+ [periplasm] => Dodecanoate (n-C12:0) [cytosol] + H+ [cytosol] | several | - | - | -
DIPEPabc1: Dipeptide transport via ABC system  ala asp | Ala L asp L [extracellular space] + ATP [cytosol] + H2O [cytosol] => ADP [cytosol] + Ala L asp L [cytosol] + H+ [cytosol] + Phosphate [cytosol] | several | - | k141_13_93 and k141_28_122 | -
DIPEPabc10: Dipeptide transport via ABC system  gly glu | ATP [cytosol] + Gly glu L [extracellular space] + H2O [cytosol] => ADP [cytosol] + Gly glu L [cytosol] + H+ [cytosol] + Phosphate [cytosol] | several | - | k141_13_93 and k141_28_122 | -
DIPEPabc12: Dipeptide transport via ABC system  met ala | ATP [cytosol] + H2O [cytosol] + Met L ala L C8H16N2O3S [extracellular space] => ADP [cytosol] + H+ [cytosol] + Met L ala L C8H16N2O3S [cytosol] + Phosphate [cytosol] | several | - | k141_13_93 and k141_28_122 | -
DIPEPabc13: Dipeptide transport via ABC system  gly asp | ATP [cytosol] + Gly asp L [extracellular space] + H2O [cytosol] => ADP [cytosol] + Gly asp L [cytosol] + H+ [cytosol] + Phosphate [cytosol] | several | - | k141_13_93 and k141_28_122 | -
DIPEPabc14: Dipeptide transport via ABC system  gly pro L | ATP [cytosol] + Gly pro L C7H12N2O3 [extracellular space] + H2O [cytosol] => ADP [cytosol] + Gly pro L C7H12N2O3 [cytosol] + H+ [cytosol] + Phosphate [cytosol] | several | - | k141_13_93 and k141_28_122 | -
DIPEPabc15: Dipeptide transport via ABC system  cgly | ATP [cytosol] + Cys Gly [extracellular space] + H2O [cytosol] => ADP [cytosol] + Cys Gly [cytosol] + H+ [cytosol] + Phosphate [cytosol] | several | - | k141_13_93 and k141_28_122 | -
DIPEPabc3: Dipeptide transport via ABC system  ala glu | Ala L glu L [extracellular space] + ATP [cytosol] + H2O [cytosol] => ADP [cytosol] + Ala L glu L [cytosol] + H+ [cytosol] + Phosphate [cytosol] | several | - | k141_13_93 and k141_28_122 | -
DIPEPabc8: Dipeptide transport via ABC system  gly asn | ATP [cytosol] + Gly asn L [extracellular space] + H2O [cytosol] => ADP [cytosol] + Gly asn L [cytosol] + H+ [cytosol] + Phosphate [cytosol] | several | - | k141_13_93 and k141_28_122 | -
DRIBtex_1: 5-Deoxy-D-ribose transport by diffusion | 5'-deoxyribose [cytosol] => 5'-deoxyribose [extracellular space] | several | - | - | -
DSERt2: D-serine transport via proton symport | H+ [extracellular space] + D-Serine [extracellular space] => H+ [cytosol] + D-Serine [cytosol] | several | - | k141_44_17 | -
FE2abc: Iron (II) transport via ABC system | ATP [cytosol] + Fe2+ [extracellular space] + H2O [cytosol] => ADP [cytosol] + Fe2+ [cytosol] + H+ [cytosol] + Phosphate [cytosol] | several | - | k141_12_60 or k141_13_100 or k141_40_13 or (k141_12_60 and k141_13_99) or (k141_17_7 and k141_26_7) or (k141_40_12 and k141_40_13) | -
FE3abc: Iron (III) transport via ABC system | ATP [cytosol] + Iron (Fe3+) [extracellular space] + H2O [cytosol] => ADP [cytosol] + Iron (Fe3+) [cytosol] + H+ [cytosol] + Phosphate [cytosol] | several | 3.6.3.30 | k141_15_16 or k141_17_11 or k141_17_6 or k141_40_18 or k141_40_45 or (k141_17_11 and k141_17_6) or (k141_17_11 and k141_40_18) or (k141_17_11 and k141_40_45) or (k141_17_6 and k141_40_11) or (k141_17_6 and k141_40_12) or (k141_17_6 and k141_40_18) or (k141_40_18 and k141_40_45) or (k141_17_11 and k141_17_6 and k141_40_18) or (k141_17_11 and k141_40_18 and k141_40_45) | -
FEDCabc: Iron  III  dicitrate transport via ABC system | ATP [cytosol] + 2 Citrate [extracellular space] + Iron (Fe3+) [extracellular space] + H2O [cytosol] => ADP [cytosol] + 2 Citrate [cytosol] + Iron (Fe3+) [cytosol] + H+ [cytosol] + Phosphate [cytosol] | several | - | k141_17_11 or k141_17_7 or k141_40_35 or k141_40_44 or (k141_17_11 and k141_17_6) or (k141_17_11 and k141_40_12) or (k141_17_11 and k141_17_6 and k141_40_12) | -
FRUpts: D-fructose transport via PEP:Pyr PTS | D-Fructose [extracellular space] + Phosphoenolpyruvate [cytosol] => D-Fructose 1-phosphate [cytosol] + Pyruvate [cytosol] | several | - | k141_17_55 | -
FUMt2r: Fumarate reversible transport via symport | Fumarate [extracellular space] + H+ [extracellular space] => Fumarate [cytosol] + H+ [cytosol] | several | - | k141_28_173 | -
GALTpts: Galactitol transport via PEP:Pyr PTS | Galactitol [extracellular space] + Phosphoenolpyruvate [cytosol] => Galactitol 1-phosphate [cytosol] + Pyruvate [cytosol] | several | - | k141_17_55 | -
GALabc: D-galactose transport via ABC system | ATP [cytosol] + D-Galactose [extracellular space] + H2O [cytosol] => ADP [cytosol] + D-Galactose [cytosol] + H+ [cytosol] + Phosphate [cytosol] | several | 3.6.3.17 | k141_47_152 | -
GALt2: D galactose transport in via proton symport | D-Galactose [extracellular space] + H+ [extracellular space] => D-Galactose [cytosol] + H+ [cytosol] | several | - | k141_26_50 | -
GAMpts: D-glucosamine transport via PEP:Pyr PTS | D-Glucosamine [extracellular space] + Phosphoenolpyruvate [cytosol] => D-Glucosamine 6-phosphate [cytosol] + Pyruvate [cytosol] | several | - | k141_17_55 | -
GLCURt2r: D-glucuronate transport via proton symport, reversible | D-Glucuronate [extracellular space] + H+ [extracellular space] => D-Glucuronate [cytosol] + H+ [cytosol] | several | - | k141_17_118 | -
GLCabc: D-glucose transport via ABC system | ATP [cytosol] + D-Glucose [extracellular space] + H2O [cytosol] => ADP [cytosol] + D-Glucose [cytosol] + H+ [cytosol] + Phosphate [cytosol] | several | 3.6.3.17 | k141_47_266 or (k141_47_265 and k141_47_266) | -
GLCpts: D-glucose transport via PEP:Pyr PTS | D-Glucose [extracellular space] + Phosphoenolpyruvate [cytosol] => D-Glucose 6-phosphate [cytosol] + Pyruvate [cytosol] | several | - | k141_17_55 | -
GLNabc: L-glutamine transport via ABC system | ATP [cytosol] + L-Glutamine [extracellular space] + H2O [cytosol] => ADP [cytosol] + L-Glutamine [cytosol] + H+ [cytosol] + Phosphate [cytosol] | several | 3.6.3.21 | k141_15_26 or k141_15_27 or k141_25_40 or k141_28_208 or k141_28_27 or (k141_15_24 and k141_15_27) or (k141_15_26 and k141_15_27 and k141_28_207) or (k141_15_24 and k141_15_26 and k141_15_27 and k141_48_19) | -
GLUabc: L-glutamate transport via ABC system | ATP [cytosol] + L-Glutamate [extracellular space] + H2O [cytosol] => ADP [cytosol] + L-Glutamate [cytosol] + H+ [cytosol] + Phosphate [cytosol] | several | 3.6.3.21 | k141_15_26 or k141_15_27 or k141_28_208 or k141_28_27 or (k141_15_26 and k141_15_27) | -
GLUt2r: L glutamate transport via proton symport  reversible | L-Glutamate [extracellular space] + H+ [extracellular space] => L-Glutamate [cytosol] + H+ [cytosol] | several | - | k141_28_173 or k141_28_263 | -
GLUt4: Na+/glutamate symport | L-Glutamate [extracellular space] + Sodium [extracellular space] => L-Glutamate [cytosol] + Sodium [cytosol] | several | - | k141_28_173 or k141_28_263 | -
GLYBabc: Glycine betaine transport via ABC system | ATP [cytosol] + Glycine betaine [extracellular space] + H2O [cytosol] => ADP [cytosol] + Glycine betaine [cytosol] + H+ [cytosol] + Phosphate [cytosol] | several | - | k141_17_101 or (k141_17_101 and k141_17_102) or (k141_28_253 and k141_28_254) | -
GLYC3Pabc: Sn-Glycerol 3-phosphate transport via ABC system | ATP [cytosol] + Glycerol 3-phosphate [extracellular space] + H2O [cytosol] => ADP [cytosol] + Glycerol 3-phosphate [cytosol] + H+ [cytosol] + Phosphate [cytosol] | several | 3.6.3.20 | k141_47_264 and k141_47_265 and k141_47_266 | -
GLYCYSabc: Gly-Cys ABC transporters | ATP [cytosol] + Gly-Cys [extracellular space] + H2O [cytosol] => ADP [cytosol] + Gly-Cys [cytosol] + Phosphate [cytosol] | several | - | - | -
GLYGLNtr: Dipeptide transport via ABC system gly-gln | ATP [cytosol] + Gly-Gln [extracellular space] + H2O [cytosol] => ADP [cytosol] + Gly-Gln [cytosol] + H+ [cytosol] + Phosphate [cytosol] | several | - | - | -
GLYGLYGLNtr: Tripeptide transport | ATP [cytosol] + Glycine-glycine-glutamine tripeptide [extracellular space] + H2O [cytosol] => ADP [cytosol] + Glycine-glycine-glutamine tripeptide [cytosol] + H+ [cytosol] + Phosphate [cytosol] | several | - | - | -
GLYLEUtr: Gly-Leu ABC transporters | ATP [cytosol] + Gly-Leu [extracellular space] + H2O [cytosol] => ADP [cytosol] + Gly-Leu [cytosol] + Phosphate [cytosol] | several | - | - | -
GLYMETtr: Dipeptide transport via ABC system gly-met | ATP [cytosol] + Gly-Met [extracellular space] + H2O [cytosol] => ADP [cytosol] + Gly-Met [cytosol] + H+ [cytosol] + Phosphate [cytosol] | several | - | - | -
GLYPHEtr: Gly-Phe ABC transporters | ATP [cytosol] + Gly-Phe [extracellular space] + H2O [cytosol] => ADP [cytosol] + Gly-Phe [cytosol] + Phosphate [cytosol] | several | - | - | -
GLYTYRabc: Gly-Try ABC transporters | ATP [cytosol] + Gly-Tyr [extracellular space] + H2O [cytosol] => ADP [cytosol] + Gly-Tyr [cytosol] + Phosphate [cytosol] | several | - | - | -
GLYabcpp: Glycine transport via ABC system | ATP [cytosol] + Glycine [periplasm] + H2O [cytosol] => ADP [cytosol] + Glycine [cytosol] + H+ [cytosol] + Phosphate [cytosol] | several | - | (k141_15_27 and k141_28_208 and k141_48_19) or (k141_36_7 and k141_36_9 and k141_49_138 and k141_49_140) | -
GTHRDt2_1: Glutathione transport | ATP [cytosol] + Reduced glutathione [extracellular space] + H2O [cytosol] => ADP [cytosol] + Reduced glutathione [cytosol] + H+ [cytosol] + Phosphate [cytosol] | several | - | k141_36_32 or (k141_15_26 and k141_15_27) or (k141_15_26 and k141_36_7) or (k141_13_92 and k141_13_94 and k141_13_95) or (k141_13_94 and k141_13_95 and k141_28_124) or (k141_13_92 and k141_13_94 and k141_13_95 and k141_36_33) or (k141_13_94 and k141_13_95 and k141_28_124 and k141_36_33) | -
H2St1: H2s transport (diffusion) | Hydrogen sulfide [cytosol] <=> Hydrogen sulfide [extracellular space] | several | - | none (spontaneous) | -
HCO3abc: Bicarbonate transport via ABC | ATP [cytosol] + H2O [cytosol] + Bicarbonate [extracellular space] => ADP [cytosol] + H+ [cytosol] + Bicarbonate [cytosol] + Phosphate [cytosol] | several | - | k141_25_117 | -
HEMEti: Heme transport via ABC system | ATP [cytosol] + H2O [cytosol] + Protoheme [extracellular space] => ADP [cytosol] + H+ [cytosol] + Protoheme [cytosol] + Phosphate [cytosol] | several | 3.6.3.41 | k141_17_7 or k141_40_12 | -
HEXSabc: Hexanesulfonate transport via ABC system | ATP [cytosol] + H2O [cytosol] + Hexanesulfonate [extracellular space] => ADP [cytosol] + H+ [cytosol] + Hexanesulfonate [cytosol] + Phosphate [cytosol] | several | - | k141_12_36 and k141_25_117 | -
HISabc: L-histidine transport via ABC system | ATP [cytosol] + H2O [cytosol] + L-Histidine [extracellular space] => ADP [cytosol] + H+ [cytosol] + L-Histidine [cytosol] + Phosphate [cytosol] | several | 3.6.3.21 | k141_15_25 or k141_15_26 or k141_15_27 or k141_28_208 or k141_28_209 or k141_28_27 | -
HMPPtr: Hydroxymethl pyrimidine phosphate ABC transport | 4-Amino-5-hydroxymethyl-2-methylpyrimidine [extracellular space] + ATP [cytosol] + H2O [cytosol] => 4-Amino-5-hydroxymethyl-2-methylpyrimidine [cytosol] + ADP [cytosol] + H+ [cytosol] + Phosphate [cytosol] | several | - | k141_40_47 | -
HMR_9610: Na+/succinate symporter | Sodium [extracellular space] + Succinate [extracellular space] => Sodium [cytosol] + Succinate [cytosol] | several | - | k141_25_5 | -
ILEabc: L-isoleucine transport via ABC system | ATP [cytosol] + H2O [cytosol] + L-Isoleucine [extracellular space] => ADP [cytosol] + H+ [cytosol] + L-Isoleucine [cytosol] + Phosphate [cytosol] | several | - | k141_15_26 or k141_15_27 or k141_28_208 or k141_28_27 or (k141_36_10 and k141_36_11 and k141_36_7 and k141_36_9 and k141_49_138) | -
ILEt2r: L isoleucine reversible transport via proton symport | H+ [extracellular space] + L-Isoleucine [extracellular space] => H+ [cytosol] + L-Isoleucine [cytosol] | several | - | k141_23_9 or k141_47_107 | -
INOST_Et: Myo-Inositol transport (transport mechanism unknown - evidence from biolog data) | Myo-Inositol [extracellular space] <=> Myo-Inositol [cytosol] | several | - | - | -
INSTabc: Inositol transport in via ABC transport | ATP [cytosol] + H2O [cytosol] + Myo-Inositol [extracellular space] => ADP [cytosol] + H+ [cytosol] + Myo-Inositol [cytosol] + Phosphate [cytosol] | several | - | k141_15_16 | -
LCTSabc: Lactose transport via ABC system (import) | ATP [cytosol] + H2O [cytosol] + Lactose [extracellular space] => ADP [cytosol] + H+ [cytosol] + Lactose [cytosol] + Phosphate [cytosol] | several | - | k141_28_122 | -
LEUabc: L-leucine transport via ABC system | ATP [cytosol] + H2O [cytosol] + L-Leucine [extracellular space] => ADP [cytosol] + H+ [cytosol] + L-Leucine [cytosol] + Phosphate [cytosol] | several | - | k141_15_26 or k141_15_27 or k141_28_208 or k141_28_27 or (k141_36_10 and k141_36_11 and k141_36_7 and k141_36_9 and k141_49_138) | -
LEUt4rpp: L-leucine transport in via sodium symport | L-Leucine [periplasm] + Sodium [periplasm] <=> L-Leucine [cytosol] + Sodium [cytosol] | several | - | k141_47_107 | -
LEUt2r: L leucine reversible transport via proton symport | H+ [extracellular space] + L-Leucine [extracellular space] => H+ [cytosol] + L-Leucine [cytosol] | several | - | k141_23_9 or k141_47_107 | -
LYSGLUGLYtr: Tripeptide transport | ATP [cytosol] + H2O [cytosol] + Lysine-glutamine-glycine tripeptide [extracellular space] => ADP [cytosol] + H+ [cytosol] + Lysine-glutamine-glycine tripeptide [cytosol] + Phosphate [cytosol] | several | - | - | -